Propanoate metabolism in Streptococcus pneumoniae GA07228
Subsystem of AGORA2 Streptococcus pneumoniae GA07228, a genome-scale metabolic model of Streptococcus pneumoniae GA07228, version 2.01. It holds 3 reactions and 4 genes.

1. 2-Oxobutanoate formate lyase, EC 2.3.1.54
   2-Oxobutanoate + Coenzyme A → Formate + Propanoyl-CoA  (cytosol)
   Genes: SPAR13_RS05395 or SPAR13_RS04560

2. Phosphate acetyltransferase, EC 2.3.1.8
   hydrogenphosphate + Propanoyl-CoA → Coenzyme A + Propanoyl phosphate  (cytosol)
   Genes: SPAR13_RS08225

3. Propionate kinase, EC 2.7.2.1
   ADP + Propanoyl phosphate ⇌ ATP + Propionate  (cytosol)
   Genes: SPAR13_RS12595